AGORA2 Escherichia coli EC1864: Cell wall biosynthesis
Organism: Escherichia coli EC1864
39 reactions and 36 genes.

1. R07384
   CMP + 2 proton + Plasmenylethanolamine ⇌ 1-Alkenyl-2-acylglycerol + CDP-ethanolamine(1-)  (cytosol)
   Genes: ECEC1864_RS23805 or WP_000964134.1

2. Ethanolamine ammonia-lyase, EC 4.3.1.7
   Ethanolamine → Acetaldehyde + Ammonium  (cytosol)
   Genes: ECEC1864_RS09410 or (ECEC1864_RS09415 or WP_000372370.1) or (ECEC1864_RS17200 or WP_000423729.1)

3. Ethanolamine phosphorylase, EC 4.99.1.-
   Ethanolamine + hydrogenphosphate → (2-Aminoethyl)phosphonate + Hydrogen peroxide  (cytosol)
   Genes: ECEC1864_RS05160

4. glucosamine-1-phosphate N-acetyltransferase, EC 2.3.1.157
   Acetyl-CoA + D-Glucosamine 1-phosphate → N-Acetyl-D-glucosamine 1-phosphate + Coenzyme A + proton  (cytosol)
   Genes: 1005549.3.4782_5_4.peg

5. glutamine synthetase (uaaAgld), EC 6.3.1.2
   ATP + Ammonium + Undecaprenyl-diphospho-N-acetylmuramoyl-(N-acetylglucosamine)-L-alanyl-D-glutamyl-L-lysyl-D-alanyl-D-alanine → ADP + proton + hydrogenphosphate + Undecaprenyl-diphospho-N-acetylmuramoyl-(N-acetylglucosamine)-L-alanyl-D-glutaminyl-L-lysyl-D-alanyl-D-alanine  (cytosol)
   Genes: ECEC1864_RS02355

6. 3-hydroxybutyryl-CoA dehydrogenase, EC 1.1.1.157
   3-hydroxyadipyl-CoA + Nicotinamide adenine dinucleotide → 2 proton + Nicotinamide adenine dinucleotide - reduced + 3-Oxoadipyl-CoA  (cytosol)

7. Hexadecanoyl(palmitoyl)-glycerol-3-phosphate O-acyltransferase
   Glycerol 3-phosphate + fa6coa,Iso-C16:0 CoA Isohexadecanoyl-CoA ⇌ 1-hexadecanoyl-sn-glycerol 3-phosphate + Coenzyme A  (cytosol)
   Genes: (WP_001272796.1 or ECEC1864_RS01465) or (ECEC1864_RS06515 and ECEC1864_RS17800)

8. phosphoglucosamine mutase, EC 5.4.2.10
   D-Glucosamine 1-phosphate ⇌ D-Glucosamine 6-phosphate  (cytosol)
   Genes: 1005549.3.4112_3.peg

9. Stearoyl-glycerol-3-phosphate O-acyltransferase
   Glycerol 3-phosphate + Stearoyl-CoA (n-C18:0CoA) → 1-octadecanoyl-sn-glycerol 3-phosphate + Coenzyme A  (cytosol)
   Genes: (WP_001272796.1 or ECEC1864_RS01465) or (ECEC1864_RS17800 and ECEC1864_RS06515)

10. Tetradecanoyl-CoA(myristoyl)-glycerol-3-phosphate O-acyltransferase
   Glycerol 3-phosphate + Tetradecanoyl-CoA (n-C14:0CoA) ⇌ 1-tetradecanoyl-sn-glycerol 3-phosphate + Coenzyme A  (cytosol)
   Genes: (WP_001272796.1 or ECEC1864_RS01465) or (ECEC1864_RS17800 and ECEC1864_RS06515)

11. dTDP-4-amino-4,6-dideoxy-D-glucose transaminase, EC 2.6.1.59
   dTDP-4-dehydro-6-deoxy-alpha-D-glucose(2-) + L-glutamate → 2-Oxoglutarate + dTDP-4-amino-4,6-dideoxy-D-galactose  (cytosol)
   Genes: ECEC1864_RS02715

12. dTDP-4-amino-4,6-dideoxy-D-glucose acetyltransferase, EC 2.3.1.210
   Acetyl-CoA + dTDP-4-amino-4,6-dideoxy-D-galactose → Coenzyme A + dTDP-4-acetamido-4,6-dideoxy-D-galactose + proton  (cytosol)
   Genes: ECEC1864_RS02720

13. DTDP-4-Dehydrorhamnose 3, 5-Epimerase, EC 5.1.3.13
   dTDP-4-dehydro-6-deoxy-alpha-D-glucose(2-) → dTDP-4-dehydro-6-deoxy-L-mannose(2-)  (cytosol)

14. myristoyl-lipoteichoic acid synthesis (n=24), linked, N-acetylglucosamine substituted, EC 2.7.8.-
   Myristoyllipoteichoic acid (n=24), linked, unsubstituted + 24 UDP-N-acetyl-alpha-D-glucosamine(2-) ⇌ 24 proton + Myristoyllipoteichoic acid (n=24), linked, N-acetyl-D-glucosamine + 24 UDP  (cytosol)
   Genes: ECEC1864_RS02750

15. palmitoyl-lipoteichoic acid synthesis (n=24), linked, N-acetylglucosamine substituted, EC 2.7.8.-
   Palmitoyllipoteichoic acid (n=24), linked, unsubstituted + 24 UDP-N-acetyl-alpha-D-glucosamine(2-) ⇌ 24 proton + Palmitoyllipoteichoic acid (n=24), linked, N-acetyl-D-glucosamine + 24 UDP  (cytosol)
   Genes: ECEC1864_RS02750

16. stearoyl-lipoteichoic acid synthesis (n=24), linked, N-acetylglucosamine substituted, EC 2.7.8.-
   Stearoyllipoteichoic acid (n=24), linked, unsubstituted + 24 UDP-N-acetyl-alpha-D-glucosamine(2-) ⇌ 24 proton + Stearoyllipoteichoic acid (n=24), linked, N-acetyl-D-glucosamine + 24 UDP  (cytosol)
   Genes: ECEC1864_RS02750

17. anteisopentadecanoyl-lipoteichoic acid synthesis (n=24), linked, N-acetylglucosamine substituted, EC 2.7.8.-
   Anteisopentadecanoyllipoteichoic acid (n=24), linked, unsubstituted + 24 UDP-N-acetyl-alpha-D-glucosamine(2-) ⇌ Anteisopentadecanoyllipoteichoic acid (n=24), linked, N-acetyl-D-glucosamine + 24 proton + 24 UDP  (cytosol)
   Genes: ECEC1864_RS02750

18. anteisoheptadecanoyl-lipoteichoic acid synthesis (n=24), linked, N-acetylglucosamine substituted, EC 2.7.8.-
   Anteisoheptadecanoyllipoteichoic acid (n=24), linked, unsubstituted + 24 UDP-N-acetyl-alpha-D-glucosamine(2-) ⇌ Anteisoheptadecanoyllipoteichoic acid (n=24), linked, N-acetyl-D-glucosamine + 24 proton + 24 UDP  (cytosol)
   Genes: ECEC1864_RS02750

19. isotetradecanoyl-lipoteichoic acid synthesis (n=24), linked, N-acetylglucosamine substituted, EC 2.7.8.-
   Isotetradecanoyllipoteichoic acid (n=24), linked, unsubstituted + 24 UDP-N-acetyl-alpha-D-glucosamine(2-) ⇌ 24 proton + Isotetradecanoyllipoteichoic acid (n=24), linked, N-acetyl-D-glucosamine + 24 UDP  (cytosol)
   Genes: ECEC1864_RS02750

20. isopentadecanoyl-lipoteichoic acid synthesis (n=24), linked, N-acetylglucosamine substituted, EC 2.7.8.-
   Isopentadecanoyllipoteichoic acid (n=24), linked, unsubstituted + 24 UDP-N-acetyl-alpha-D-glucosamine(2-) ⇌ 24 proton + Isopentadecanoyllipoteichoic acid (n=24), linked, N-acetyl-D-glucosamine + 24 UDP  (cytosol)
   Genes: ECEC1864_RS02750

21. isohexadecanoyl-lipoteichoic acid synthesis (n=24), linked, N-acetylglucosamine substituted, EC 2.7.8.-
   Isohexadecanoyllipoteichoic acid (n=24), linked, unsubstituted + 24 UDP-N-acetyl-alpha-D-glucosamine(2-) ⇌ 24 proton + Isohexadecanoyllipoteichoic acid (n=24), linked, N-acetyl-D-glucosamine + 24 UDP  (cytosol)
   Genes: ECEC1864_RS02750

22. isoheptadecanoyl-lipoteichoic acid synthesis (n=24), linked, N-acetylglucosamine substituted, EC 2.7.8.-
   Isoheptadecanoyllipoteichoic acid (n=24), linked, unsubstituted + 24 UDP-N-acetyl-alpha-D-glucosamine(2-) ⇌ 24 proton + Isoheptadecanoyllipoteichoic acid (n=24), linked, N-acetyl-D-glucosamine + 24 UDP  (cytosol)
   Genes: ECEC1864_RS02750

23. UDP-N-acetylenolpyruvoylglucosamine reductase, EC 1.1.1.158
   proton + Nicotinamide adenine dinucleotide phosphate - reduced + UDP-N-acetyl-3-O-(1-carboxyvinyl)-D-glucosamine → Nicotinamide adenine dinucleotide phosphate + UDP-N-acetylmuramate  (cytosol)
   Genes: WP_001016661.1 or ECEC1864_RS01815

24. UDP-N-acetylmuramoyl-L-alanine synthetase, EC 6.3.2.8
   L-alanine + ATP + UDP-N-acetylmuramate → ADP + proton + hydrogenphosphate + UDP-N-acetylmuramoyl-L-alanine  (cytosol)
   Genes: ECEC1864_RS23785 or (WP_000919231.1 or WP_000044848.1)

25. UDP-N-acetylmuramoyl-L-alanyl-D-glutamate synthetase, EC 6.3.2.9
   ATP + D-Glutamate + UDP-N-acetylmuramoyl-L-alanine → ADP + proton + hydrogenphosphate + UDP-N-acetylmuramoyl-L-alanyl-D-glutamate  (cytosol)
   Genes: ECEC1864_RS23800

26. UDP-N-acetylmuramoyl-L-alanyl-D-glutamate:L-lysine ligase
   ATP + L-lysine + UDP-N-acetylmuramoyl-L-alanyl-D-glutamate ⇌ ADP + proton + hydrogenphosphate + UDP-N-acetylmuramoyl-L-alanyl-alpha-D-glutamyl-L-lysine  (cytosol)
   Genes: ECEC1864_RS07235 or WP_000192748.1

27. UDP-N-acetylmuramoyl-L-alanyl-D-glutamyl-meso-2,6-diaminopimelate synthetase, EC 6.3.2.13
   meso-2,6-Diaminoheptanedioate + ATP + UDP-N-acetylmuramoyl-L-alanyl-D-glutamate → ADP + proton + hydrogenphosphate + UDP-N-acetylmuramoyl-L-alanyl-D-gamma-glutamyl-meso-2,6-diaminopimelate  (cytosol)
   Genes: ECEC1864_RS23815

28. UDP-N-acetylmuramoyl-L-alanyl-D-glutamyl-meso-2,6-diaminopimeloyl-D-alanyl-D-alanine synthetase, EC 6.3.2.15
   D-Alanyl-D-alanine + ATP + UDP-N-acetylmuramoyl-L-alanyl-D-gamma-glutamyl-meso-2,6-diaminopimelate → ADP + proton + hydrogenphosphate + UDP-N-acetylmuramoyl-L-alanyl-D-glutamyl-meso-2,6-diaminopimeloyl-D-alanyl-D-alanine  (cytosol)

29. phospho-N-acetylmuramoyl-pentapeptide-transferase (meso-2,6-diaminopimelate), EC 2.7.8.13
   Undecaprenyl phosphate + UDP-N-acetylmuramoyl-L-alanyl-D-glutamyl-meso-2,6-diaminopimeloyl-D-alanyl-D-alanine → Undecaprenyl-diphospho-N-acetylmuramoyl-L-alanyl-D-glutamyl-meso-2,6-diaminopimeloyl-D-alanyl-D-alanine + UMP  (cytosol)
   Genes: WP_000964134.1 or ECEC1864_RS23805

30. UDP-N-acetylglucosamine-N-acetylmuramyl-(pentapeptide)pyrophosphoryl-undecaprenol N-acetylglucosamine transferase, EC 2.4.1.227
   UDP-N-acetyl-alpha-D-glucosamine(2-) + Undecaprenyl-diphospho-N-acetylmuramoyl-L-alanyl-D-glutamyl-meso-2,6-diaminopimeloyl-D-alanyl-D-alanine → proton + Undecaprenyl-diphospho-N-acetylmuramoyl-(N-acetylglucosamine)-L-ala-D-glu-meso-2,6-diaminopimeloyl-D-ala-D-ala + UDP  (cytosol)
   Genes: ECEC1864_RS23790 or WP_001275836.1

31. glutamine synthetase (uaagmda), EC 6.3.1.2
   ATP + Ammonium + Undecaprenyl-diphospho-N-acetylmuramoyl-(N-acetylglucosamine)-L-ala-D-glu-meso-2,6-diaminopimeloyl-D-ala-D-ala → ADP + proton + hydrogenphosphate + Undecaprenyl-diphospho-N-acetylmuramoyl-(N-acetylglucosamine)-L-alanyl-D-glutaminyl-meso-2,6-diaminopimeloyl-D-alanyl-D-alanine  (cytosol)
   Genes: ECEC1864_RS02355

32. Peptidoglycan subunit synthesis
   Peptidoglycan polymer (n-1 subunits) + proton + Undecaprenyl-diphospho-N-acetylmuramoyl-(N-acetylglucosamine)-L-ala-D-glu-meso-2,6-diaminopimeloyl-D-ala-D-ala → Peptidoglycan polymer (n subunits) + Carbon dioxide + Undecaprenyl diphosphate  (cytosol)
   Genes: ECEC1864_RS23515 or ECEC1864_RS05060

33. undecaprenyl-diphosphatase, EC 3.6.1.27
   Water + Undecaprenyl diphosphate → proton + hydrogenphosphate + Undecaprenyl phosphate  (cytosol)
   Genes: WP_001281927.1 or WP_001301859.1 or ECEC1864_RS06525

34. UDP-N-acetylglucosamine:undecaprenylphosphate N-acetylglucosamine -1-phosphate transferase, EC 2.7.8.33
   UDP-N-acetyl-alpha-D-glucosamine(2-) + Undecaprenyl phosphate → UMP + Undecaprenyl diphospho N-acetyl-glucosamine  (cytosol)
   Genes: ECEC1864_RS02750

35. phospho-N-acetylmuramoyl-pentapeptide-transferase (gamma-glutamate), EC 2.7.8.13
   UDP-N-acetylmuramoyl-L-alanyl-gamma-D-glutamyl-L-lysyl-D-alanyl-D-alanine + Undecaprenyl phosphate → Undecaprenyl-diphospho-N-acetylmuramoyl-L-alanyl-gamma-D-glutamyl-L-lysyl-D-alanyl-D-alanine + UMP  (cytosol)
   Genes: ECEC1864_RS23805 or WP_000964134.1

36. UDP-N-acetylglucosamine-N-acetylmuramyl-(pentapeptide)pyrophosphoryl-undecaprenol N-acetylglucosamine transferase, EC 2.4.1.227
   Undecaprenyl-diphospho-N-acetylmuramoyl-L-alanyl-gamma-D-glutamyl-L-lysyl-D-alanyl-D-alanine + UDP-N-acetyl-alpha-D-glucosamine(2-) → proton + Undecaprenyl-diphospho-N-acetylmuramoyl-(N-acetylglucosamine)-L-alanyl-gamma-D-glutamyl-L-lysyl-D-alanyl-D-alanine + UDP  (cytosol)
   Genes: WP_001275836.1 or ECEC1864_RS23790

37. glutamine synthetase (uaaGgla), EC 6.3.1.2
   ATP + Ammonium + Undecaprenyl-diphospho-N-acetylmuramoyl-(N-acetylglucosamine)-L-alanyl-gamma-D-glutamyl-L-lysyl-D-alanyl-D-alanine → ADP + proton + hydrogenphosphate + Undecaprenyl-diphospho-N-acetylmuramoyl-(N-acetylglucosamine)-L-alanyl-D-isoglutaminyl-L-lysyl-D-alanyl-D-alanine  (cytosol)
   Genes: ECEC1864_RS02355

38. Undecaprenyl diphosphate synthase, EC 2.5.1.31
   Farnesyl diphosphate + 8 Isopentenyl diphosphate → 8 Diphosphate + Undecaprenyl diphosphate  (cytosol)
   Genes: ECEC1864_RS23400

39. URFGTT, EC 2.1.1.-
   2-Octaprenyl-6-methoxy-1,4-benzoquinone + S-Adenosyl-L-methionine → 2-Octaprenyl-3-methyl-6-methoxy-1,4-benzoquinone + S-Adenosyl-L-homocysteine + proton  (cytosol)
   Genes: 1005549.3.4875_13.peg